E_coli_E2348_69 (behzadk/ParaGEM): Pentose phosphate pathway
Organism: an organism or community that the file does not name
12 reactions and 17 genes.
The model file names no subsystems; reactions are grouped by the subsystem or pathway that their identifiers have in BiGG, VMH, KEGG or MetaCyc, so a group may be only a fragment of its pathway.

reaction | equation | compartment | EC | gene rule | PMID
G6PDH2r: Glucose 6-phosphate dehydrogenase | D-Glucose 6-phosphate + NADP+ <-> 6-phospho-D-glucono-1,5-lactone + H+ + NADPH | cytosol | 1.1.1.49 | CAS09525_1 | -
PGL: 6-phosphogluconolactonase | 6-phospho-D-glucono-1,5-lactone + H2O -> 6-Phospho-D-gluconate + H+ | cytosol | 3.1.1.31 | CAS08192_1 | -
EDD: 6-phosphogluconate dehydratase | 6-Phospho-D-gluconate -> 2-Dehydro-3-deoxy-D-gluconate 6-phosphate + H2O | cytosol | 4.2.1.12 | CAS09524_1 | -
EDA: 2-dehydro-3-deoxy-phosphogluconate aldolase | 2-Dehydro-3-deoxy-D-gluconate 6-phosphate -> Glyceraldehyde 3-phosphate + Pyruvate | cytosol | 4.1.2.55 | CAS09523_1 | -
TALA: Transaldolase | Glyceraldehyde 3-phosphate + Sedoheptulose 7-phosphate <-> D-Erythrose 4-phosphate + D-Fructose 6-phosphate | cytosol | 2.2.1.2 | CAS07556_1 or CAS10246_1 | -
FBA3: Sedoheptulose 1,7-bisphosphate D-glyceraldehyde-3-phosphate-lyase | Sedoheptulose 1,7-bisphosphate <-> Dihydroxyacetone phosphate + D-Erythrose 4-phosphate | cytosol | 4.1.2.13 | CAS10720_1 or CAS11470_1 or CAS11471_1 | -
TKT2: Transketolase | D-Erythrose 4-phosphate + D-Xylulose 5-phosphate <-> D-Fructose 6-phosphate + Glyceraldehyde 3-phosphate | cytosol | 2.2.1.1 | CAS10247_1 or CAS10735_1 or CAS11681_1 | -
TKT1: Transketolase | Alpha-D-Ribose 5-phosphate + D-Xylulose 5-phosphate <-> Glyceraldehyde 3-phosphate + Sedoheptulose 7-phosphate | cytosol | 2.2.1.1 | CAS10247_1 or CAS10735_1 or CAS11681_1 | -
PFK_3: Phosphofructokinase (s7p) | ATP + Sedoheptulose 7-phosphate -> ADP + H+ + Sedoheptulose 1,7-bisphosphate | cytosol | 2.7.1.11 | CAS11768_1 | -
GND: Phosphogluconate dehydrogenase | 6-Phospho-D-gluconate + NADP+ -> CO2 + NADPH + D-Ribulose 5-phosphate | cytosol | 1.1.1.44 | CAS09718_1 | -
RPE: Ribulose 5-phosphate 3-epimerase | D-Ribulose 5-phosphate <-> D-Xylulose 5-phosphate | cytosol | 5.1.3.1 | CAS11178_1 | -
RPI: Ribose-5-phosphate isomerase | Alpha-D-Ribose 5-phosphate <-> D-Ribulose 5-phosphate | cytosol | 5.3.1.6 | CAS10713_1 or CAS11967_1 | -